Cysteine and methionine metabolism in Vibrio anguillarum (strain ATCC 68554 / 775)
Subsystem of Path2Models BMID000000141941, a genome-scale metabolic model of Vibrio anguillarum (strain ATCC 68554 / 775). It holds 33 reactions and 25 genes.
The model assigns no subsystems; reactions are grouped by the KEGG pathway of their KEGG reaction, so a group may be only a fragment of its pathway. Arrows are two-way because the pipeline did not curate directions.

1. ATP:L-aspartate 4-phosphotransferase, EC 2.7.2.4
   ATP + L-aspartate(1-) <=> 4-phosphonato-L-aspartic acid(2-) + ADP  (intracellular)
   Genes: VAA_00707 or VAA_00902 or VAA_01747 or VAA_02581 or VAA_03684

2. L-Aspartate-4-semialdehyde:NADP+ oxidoreductase (phosphorylating), EC 1.2.1.11
   H(+) + 4-phosphonato-L-aspartic acid(2-) + NADPH <=> L-aspartate 4-semialdehyde + NADP(+) + phosphate  (intracellular)
   Genes: VAA_03356 or VAA_03430

3. L-Homoserine:NAD+ oxidoreductase, EC 1.1.1.3
   H(+) + NADH(2-) + L-aspartate 4-semialdehyde <=> L-homoserine zwitterion + NAD(+)  (intracellular)
   Genes: VAA_02581 or VAA_03684

4. L-homoserine:NADP+ oxidoreductase, EC 1.1.1.3
   H(+) + L-aspartate 4-semialdehyde + NADPH <=> L-homoserine zwitterion + NADP(+)  (intracellular)
   Genes: VAA_02581 or VAA_03684

5. Succinyl-CoA:L-homoserine O-succinyltransferase, EC 2.3.1.46
   CoA + O-succinyl-L-homoserinate(1-) <=> L-homoserine zwitterion + succinyl-CoA(5-)  (intracellular)
   Genes: VAA_03066

6. Methylthioadenosine methylthioribohydrolase, EC 3.2.2.16, 3.2.2.9
   adenine + 5-S-methyl-5-thio-alpha-D-ribofuranose <=> 5'-S-methyl-5'-thioadenosine + H2O  (intracellular)
   Genes: VAA_03697

7. L-cystathionine L-homocysteine-lyase (deaminating; pyruvate-forming), EC 4.4.1.8
   H2O + L-cystathionine dizwitterion <=> homocysteine zwitterion + NH4(+) + pyruvate  (intracellular)
   Genes: VAA_02128

8. 5-Methyltetrahydrofolate:L-homocysteine S-methyltransferase, EC 2.1.1.13, 2.1.1.14
   L-methionine zwitterion + (6S)-5,6,7,8-tetrahydrofolate <=> homocysteine zwitterion + 5-methyltetrahydrofolate(2-)  (intracellular)
   Genes: VAA_01748 or VAA_02261

9. 5-Methyltetrahydropteroyltri-L-glutamate:L-homocysteine S-methyltransferase, EC 2.1.1.14
   homocysteine zwitterion + 5-methyltetrahydropteroyltri-L-glutamate(4-) <=> tetrahydropteroyltri-L-glutamate(4-) + L-methionine zwitterion  (intracellular)
   Genes: VAA_02261 or VAA_01748

10. R07396, EC 2.6.1.2, 2.6.1.42, 2.6.1.5, 2.6.1.57, 2.6.1.6, 2.6.1.73
   4-methylthio-2-oxobutanoate + L-glutamate <=> 2-oxoglutarate + L-methionine zwitterion  (intracellular)
   Genes: VAA_01409

11. L-cysteate:2-oxoglutarate aminotransferase, EC 2.6.1.1
   2-oxoglutarate + L-cysteate(1-) <=> 3-sulfonatopyruvate(2-) + L-glutamate  (intracellular)
   Genes: VAA_01599

12. 3-sulfino-L-alanine:2-oxoglutarate aminotransferase, EC 2.6.1.-, 2.6.1.1
   2-oxoglutarate + 3-sulfino-L-alanine <=> 3-sulfinyl-pyruvate + L-glutamate  (intracellular)
   Genes: VAA_01599

13. L-Cysteine:2-oxoglutarate aminotransferase, EC 2.6.1.1, 2.6.1.3
   2-oxoglutarate + L-cysteine zwitterion <=> 3-mercaptopyruvate + L-glutamate  (intracellular)
   Genes: VAA_01599

14. 3-Mercaptopyruvate:cyanide sulfurtransferase, EC 2.8.1.2
   pyruvate + trioxidosulfanidosulfate(1-) <=> 3-mercaptopyruvate + HSO(3)(-)  (intracellular)
   Genes: VAA_01624

15. L-cysteine:2-oxoglutarate aminotransferase, EC 2.6.1.1
   2-oxoglutarate + L-cysteine zwitterion <=> 3-mercaptopyruvate + glutamate(1-)  (intracellular)
   Genes: VAA_01599

16. O-acetyl-L-homoserine acetate-lyase (L-homocysteine forming), EC 2.5.1.49
   H(+) + thioredoxin + trioxidosulfanidosulfate(1-) + O-acetyl-L-homoserine zwitterion <=> homocysteine zwitterion + thioredoxin disulfide + acetate + HSO(3)(-)  (intracellular)
   Genes: VAA_02582

17. O3-acetyl-L-serine:hydrogen-sulfide 2-amino-2-carboxyethyltransferase, EC 2.5.1.47, 2.5.1.49, 2.5.1.65, 4.2.99.8
   acetate + L-cysteine zwitterion <=> O-acetyl-L-serine zwitterion + hydrogen sulfide  (intracellular)
   Genes: VAA_00698 or VAA_01082 or VAA_03307

18. acetyl-CoA:L-serine O-acetyltransferase, EC 2.3.1.30
   CoA + O-acetyl-L-serine zwitterion <=> acetyl-CoA(4-) + L-serine  (intracellular)
   Genes: VAA_01120 or VAA_02614

19. L-Serine hydro-lyase, EC 4.3.1.17
   2-aminoacrylic acid + H2O <=> L-serine  (intracellular)
   Genes: VAA_01426 or VAA_02309

20. O3-Acetyl-L-serine acetate-lyase (adding hydrogen sulfide), EC 2.5.1.47, 2.5.1.48
   H(+) + S-sulfo-L-cysteine + acetate <=> trioxidosulfanidosulfate(1-) + O-acetyl-L-serine zwitterion  (intracellular)
   Genes: VAA_00698

21. O4-succinyl-L-homoserine:hydrogen sulfide S-(3-amino-3-carboxypropyl)transferase, EC 2.5.1.-, 2.5.1.48, 4.2.99.9
   O-succinyl-L-homoserinate(1-) + hydrogen sulfide <=> homocysteine zwitterion + succinate(2-)  (intracellular)
   Genes: VAA_02582

22. S-(5-deoxy-D-ribos-5-yl)-L-homocysteine homocysteine-lyase [(4S)-4,5-dihydroxypentan-2,3-dione-forming], EC 4.4.1.21
   homocysteine zwitterion + (S)-4,5-dihydroxypentane-2,3-dione <=> S-(5-deoxy-D-ribos-5-yl)-L-homocysteine zwitterion  (intracellular)
   Genes: VAA_00716

23. S-Adenosyl-L-homocysteine homocysteinylribohydrolase, EC 3.2.2.9
   adenine + S-(5-deoxy-D-ribos-5-yl)-L-homocysteine zwitterion <=> S-adenosyl-L-homocysteine + H2O  (intracellular)
   Genes: VAA_03697

24. S-Adenosyl-L-methionine:L-homocysteine S-methyltransferase, EC 2.1.1.-, 2.1.1.10
   H(+) + S-adenosyl-L-homocysteine + L-methionine zwitterion <=> homocysteine zwitterion + S-adenosyl-L-methionine  (intracellular)
   Genes: VAA_01748 or VAA_02261

25. ATP:L-methionine S-adenosyltransferase, EC 2.5.1.6
   H2O + ATP + L-methionine zwitterion <=> diphosphate(3-) + S-adenosyl-L-methionine + phosphate  (intracellular)
   Genes: VAA_01648

26. Trimethylaminoacetate:L-homosysteine S-methyltransferase, EC 2.1.1.5
   homocysteine zwitterion + betaine <=> N,N-dimethylglycine zwitterion + L-methionine zwitterion  (intracellular)
   Genes: VAA_01748 or VAA_02261

27. L-Methionine:oxygen oxidoreductase (deaminating), EC 1.4.3.2
   H2O + dioxygen + L-methionine zwitterion <=> NH4(+) + hydrogen peroxide + 4-methylthio-2-oxobutanoate  (intracellular)
   Genes: VAA_01409

28. L-Cystine L-Cysteine-lyase (deaminating), EC 4.4.1.1, 4.4.1.8
   H2O + L-cystine zwitterion <=> NH4(+) + pyruvate + 3-disulfanyl-L-alanine zwitterion  (intracellular)
   Genes: VAA_02128

29. L-Cysteine hydrogen-sulfide-lyase (deaminating; pyruvate-forming), EC 4.1.99.1, 4.4.1.1, 4.4.1.8
   H2O + L-cysteine zwitterion <=> H(+) + NH4(+) + pyruvate + hydrogen sulfide  (intracellular)
   Genes: VAA_02128

30. O-acetyl-L-homoserine:hydrogen sulfide S-(3-amino-3-carboxypropyl)transferase, EC 2.5.1.49, 4.2.99.10, 4.2.99.8
   O-acetyl-L-homoserine zwitterion + hydrogen sulfide <=> homocysteine zwitterion + acetate  (intracellular)
   Genes: VAA_02582

31. O-Acetyl-L-homoserine succinate-lyase (adding cysteine), EC 2.5.1.48, 2.5.1.49, 4.2.99.9
   H(+) + acetate + L-cystathionine dizwitterion <=> L-cysteine zwitterion + O-acetyl-L-homoserine zwitterion  (intracellular)
   Genes: VAA_02582

32. O-Succinyl-L-homoserine succinate-lyase (adding cysteine), EC 2.5.1.48, 4.2.99.9
   H(+) + succinate(2-) + L-cystathionine dizwitterion <=> L-cysteine zwitterion + O-succinyl-L-homoserinate(1-)  (intracellular)
   Genes: VAA_02582

33. O-Succinyl-L-homoserine succinate-lyase (deaminating; 2-oxobutanoate-forming), EC 2.5.1.48, 4.2.99.9
   H(+) + H2O + O-succinyl-L-homoserinate(1-) <=> 2 H(+) + NH4(+) + 2-oxobutanoate + succinate(2-)  (intracellular)
   Genes: VAA_02582